A KEGG organism pathway
Organism: Aeromonas rivuli (Prokaryotes > Bacteria > other Gammaproteobacteria > Aeromonas) (part 5 of 8)
The steps and any description are KEGG's general ones. This genome's genes are matched to them by orthology.

Reaction sequence 73 (genes listed for only part of it):
Step 5: 7,8-Dihydroneopterin 3'-triphosphate <=> 6-Carboxy-5,6,7,8-tetrahydropterin. Reaction R09959. No gene is listed for this step.
Step 6: 6-Carboxy-5,6,7,8-tetrahydropterin <=> 7-Carboxy-7-carbaguanine. 6-Carboxy-5,6,7,8-tetrahydropterin <=> 7-Carboxy-7-carbaguanine + Ammonia (R10002, EC 4.3.99.3). Catalysed by 7-carboxy-7-deazaguanine synthase: queE (KYK33_08760).
Step 7: 7-Carboxy-7-carbaguanine <=> 7-Cyano-7-carbaguanine. 2 ATP + Ammonia + 7-Carboxy-7-carbaguanine <=> 2 AMP + 2 Diphosphate + 7-Cyano-7-carbaguanine (R09978, EC 6.3.4.20). Catalysed by 7-cyano-7-deazaguanine synthase: queC (KYK33_08755).
Step 8: 7-Cyano-7-carbaguanine <=> 7-Aminomethyl-7-carbaguanine. 7-Aminomethyl-7-carbaguanine + 2 NADP+ <=> 7-Cyano-7-carbaguanine + 2 NADPH + 2 H+ (R07605, EC 1.7.1.13). Catalysed by 7-cyano-7-deazaguanine reductase: queF (KYK33_14950).

Reaction sequence 74 (genes listed for only part of it):
Step 1: Glycine <=> L-Serine. Reaction R00945 (KYK33_05455), as in step 1 of reaction sequence 42.
Step 2: L-Serine <=> Hydroxypyruvate. Reaction R00588. No gene is listed for this step.
Step 3: Hydroxypyruvate <=> D-Glycerate. D-Glycerate + NAD+ <=> Hydroxypyruvate + NADH + H+ (R01388, EC 1.1.1.29). Catalysed by glycerate dehydrogenase: KYK33_15665.
Step 4: D-Glycerate <=> 2-Phospho-D-glycerate. D-Glycerate + ATP <=> 2-Phospho-D-glycerate + ADP (R08572, EC 2.7.1.165). Catalysed by glycerate 2-kinase: KYK33_17455.
Step 5: 2-Phospho-D-glycerate <=> Phosphoenolpyruvate. Reaction R00658 (eno), as in step 9 of reaction sequence 6.
Step 6: Phosphoenolpyruvate <=> Oxaloacetate. Reaction R00345 (ppc), as in step 3 of reaction sequence 69.
Step 7: Oxaloacetate <=> (S)-Malate. Reaction R00342 (mdh), as in step 10 of reaction sequence 3.
Step 8: (S)-Malate <=> L-Malyl-CoA. Reaction R01256. No gene is listed for this step.
Step 9: L-Malyl-CoA <=> Glyoxylate. Reaction R00473. No gene is listed for this step.
Step 10: Glyoxylate <=> Glycine. Reaction R00588. No gene is listed for this step.

Reaction sequence 75:
Step 1: L-Valine <=> 3-Methyl-2-oxobutanoic acid. Reaction R01214 (KYK33_00570), as in step 5 of reaction sequence 5.
Step 2: 3-Methyl-2-oxobutanoic acid <=> 2-Dehydropantoate. 5,10-Methylenetetrahydrofolate + 3-Methyl-2-oxobutanoic acid + H2O <=> Tetrahydrofolate + 2-Dehydropantoate (R01226, EC 2.1.2.11). Catalysed by 3-methyl-2-oxobutanoate hydroxymethyltransferase: panB (KYK33_04095).
Step 3: 2-Dehydropantoate <=> (R)-Pantoate. (R)-Pantoate + NADP+ <=> 2-Dehydropantoate + NADPH + H+ (R02472, EC 1.1.1.169). Catalysed by 2-dehydropantoate 2-reductase: KYK33_15100.
Step 4: New starting compound: L-Aspartate <=> beta-Alanine. L-Aspartate <=> beta-Alanine + CO2 (R00489, EC 4.1.1.15). Catalysed by glutamate decarboxylase: KYK33_04280.
Step 5: (R)-Pantoate + beta-Alanine <=> Pantothenate. ATP + (R)-Pantoate + beta-Alanine <=> AMP + Diphosphate + Pantothenate (R02473, EC 6.3.2.1). Catalysed by pantoate--beta-alanine ligase: panC (KYK33_04090).

Reaction sequence 76 (genes listed for only part of it):
Step 1: D-Gluconic acid <=> 2-Dehydro-3-deoxy-D-gluconate. Reaction R01538. No gene is listed for this step.
Step 2: 2-Dehydro-3-deoxy-D-gluconate <=> 2-Dehydro-3-deoxy-6-phospho-D-gluconate. ATP + 2-Dehydro-3-deoxy-D-gluconate <=> ADP + 2-Dehydro-3-deoxy-6-phospho-D-gluconate (R01541, EC 2.7.1.45). Catalysed by 2-dehydro-3-deoxygluconokinase: KYK33_15390.
Step 3: 2-Dehydro-3-deoxy-6-phospho-D-gluconate <=> D-Glyceraldehyde 3-phosphate + Pyruvate (R05605, EC 4.1.2.14). Catalysed by 2-dehydro-3-deoxyphosphogluconate aldolase / (4S)-4-hydroxy-2-oxoglutarate aldolase: KYK33_15395, KYK33_18685.
Step 4: D-Glyceraldehyde 3-phosphate <=> 3-Phospho-D-glyceroyl phosphate. Reaction R01061 (gap, KYK33_05305), as in step 6 of reaction sequence 6.
Step 5: 3-Phospho-D-glyceroyl phosphate <=> 3-Phospho-D-glycerate. Reaction R01512 (KYK33_16810), as in step 7 of reaction sequence 6.

Reaction sequence 77 (genes listed for only part of it):
Step 1: L-Arginine <=> N2-Succinyl-L-arginine. Succinyl-CoA + L-Arginine <=> CoA + N2-Succinyl-L-arginine (R00832, EC 2.3.1.109). Catalysed by arginine N-succinyltransferase: astA (KYK33_15355).
Step 2: N2-Succinyl-L-arginine <=> N2-Succinyl-L-ornithine. N2-Succinyl-L-arginine + 2 H2O <=> N2-Succinyl-L-ornithine + CO2 + 2 Ammonia (R04189, EC 3.5.3.23). Catalysed by succinylarginine dihydrolase: astB (KYK33_06325).
Step 3: N2-Succinyl-L-ornithine <=> N-Succinyl-L-glutamate 5-semialdehyde. Reaction R04217. No gene is listed for this step.
Step 4: N-Succinyl-L-glutamate 5-semialdehyde <=> N-Succinyl-L-glutamate. N-Succinyl-L-glutamate 5-semialdehyde + NAD+ + H2O <=> N-Succinyl-L-glutamate + NADH + H+ (R05049, EC 1.2.1.71). Catalysed by succinylglutamic semialdehyde dehydrogenase: astD (KYK33_15350).
Step 5: N-Succinyl-L-glutamate <=> L-Glutamate. N-Succinyl-L-glutamate + H2O <=> L-Glutamate + Succinate (R00411, EC 3.5.1.96). Catalysed by succinylglutamate desuccinylase: astE (KYK33_13380).

Reaction sequence 78 (genes listed for only part of it):
Step 1: AMP <=> IMP. Reaction R00181. No gene is listed for this step.
Step 2: IMP <=> Inosine. IMP + H2O <=> Inosine + Orthophosphate (R01126, EC 3.1.3.5, 3.1.3.-). Catalysed by 5'-nucleotidase: KYK33_09160; 5'-nucleotidase: KYK33_08265; 5'/3'-nucleotidase: surE (KYK33_16620); 5'-nucleotidase / UDP-sugar diphosphatase: ushA (KYK33_05285); GMP/IMP 5'-nucleotidase: yrfG (KYK33_17820).
Step 3: From the substrate of step 1: AMP <=> Adenosine. AMP + H2O <=> Adenosine + Orthophosphate (R00183, EC 3.1.3.5). Catalysed by 5'-nucleotidase: KYK33_09160; 5'-nucleotidase: KYK33_08265; 5'/3'-nucleotidase: surE; 5'-nucleotidase / UDP-sugar diphosphatase: ushA.
Step 4: Adenosine <=> Inosine. Adenosine + H2O <=> Inosine + Ammonia (R01560, EC 3.5.4.4). Catalysed by adenosine deaminase: add (KYK33_00885); purine-nucleoside/S-methyl-5'-thioadenosine phosphorylase / adenosine deaminase: pgeF (KYK33_18780).
Step 5: Inosine <=> Hypoxanthine. Inosine + Orthophosphate <=> Hypoxanthine + alpha-D-Ribose 1-phosphate (R01863, EC 2.4.2.1). Catalysed by purine-nucleoside phosphorylase: deoD (KYK33_03370); purine-nucleoside/S-methyl-5'-thioadenosine phosphorylase / adenosine deaminase: pgeF; purine/pyrimidine-nucleoside phosphorylase: KYK33_09190.
Step 6: Hypoxanthine <=> Xanthine. Reaction R01768 or R01769. No gene is listed for this step.
Step 7: Xanthine <=> Urate. Reaction R02103 or R02107. No gene is listed for this step.

Reaction sequence 79 (genes listed for only part of it):
Step 1: Pyruvate <=> (R)-2-Methylmalate. Reaction R07399. No gene is listed for this step.
Step 2: (R)-2-Methylmalate <=> 2-Methylmaleate. (R)-2-Methylmalate <=> 2-Methylmaleate + H2O (R03896, EC 4.2.1.35). Catalysed by 3-isopropylmalate/(R)-2-methylmalate dehydratase large subunit: leuC; 3-isopropylmalate/(R)-2-methylmalate dehydratase small subunit: leuD.
Step 3: 2-Methylmaleate <=> D-erythro-3-Methylmalate. 2-Methylmaleate + H2O <=> D-erythro-3-Methylmalate (R03898, EC 4.2.1.35). Catalysed by 3-isopropylmalate/(R)-2-methylmalate dehydratase large subunit: leuC; 3-isopropylmalate/(R)-2-methylmalate dehydratase small subunit: leuD.
Step 4: D-erythro-3-Methylmalate <=> 2-Oxobutanoate. 2-Oxobutanoate + CO2 + NADH + H+ <=> D-erythro-3-Methylmalate + NAD+ (R00994, EC 1.1.1.85). Catalysed by 3-isopropylmalate dehydrogenase: leuB.

Reaction sequence 80 (genes listed for only part of it):
Step 1: L-Methionine <=> S-Adenosyl-L-methionine. Orthophosphate + Diphosphate + S-Adenosyl-L-methionine <=> ATP + L-Methionine + H2O (R00177, EC 2.5.1.6). Catalysed by S-adenosylmethionine synthetase: metK (KYK33_15145).
Step 2: S-Adenosyl-L-methionine <=> S-Adenosyl-L-homocysteine. Reaction R10404. No gene is listed for this step.
Step 3: S-Adenosyl-L-homocysteine <=> S-Ribosyl-L-homocysteine. S-Adenosyl-L-homocysteine + H2O <=> S-Ribosyl-L-homocysteine + Adenine (R00194, EC 3.2.2.9). Catalysed by adenosylhomocysteine nucleosidase: mtnN (KYK33_12450), KYK33_16125.
Step 4: S-Ribosyl-L-homocysteine <=> L-Homocysteine. S-Ribosyl-L-homocysteine <=> (S)-4,5-Dihydroxypentane-2,3-dione + L-Homocysteine (R01291, EC 4.4.1.21). Catalysed by S-ribosylhomocysteine lyase: luxS (KYK33_17180).
Step 5: L-Homocysteine <=> L-Cystathionine. Reaction R10305. No gene is listed for this step.
Step 6: L-Cystathionine <=> L-Cysteine. Reaction R01001. No gene is listed for this step.

Reaction sequence 81 (genes listed for only part of it):
Step 1: GMP <=> Guanosine. GMP + H2O <=> Guanosine + Orthophosphate (R01227, EC 3.1.3.5, 3.1.3.-). Catalysed by 5'-nucleotidase: KYK33_09160; 5'-nucleotidase: KYK33_08265; 5'/3'-nucleotidase: surE; 5'-nucleotidase / UDP-sugar diphosphatase: ushA; GMP/IMP 5'-nucleotidase: yrfG.
Step 2: Guanosine <=> Guanine. Guanosine + Orthophosphate <=> Guanine + alpha-D-Ribose 1-phosphate (R02147, EC 2.4.2.1). Catalysed by purine-nucleoside phosphorylase: deoD; purine-nucleoside/S-methyl-5'-thioadenosine phosphorylase / adenosine deaminase: pgeF; purine/pyrimidine-nucleoside phosphorylase: KYK33_09190.
Step 3: Guanine <=> Xanthine. Guanine + H2O <=> Xanthine + Ammonia (R01676, EC 3.5.4.3). Catalysed by guanine deaminase: KYK33_12885.
Step 4: Xanthine <=> Urate. Reaction R02103 or R02107. No gene is listed for this step.

Reaction sequence 82 (genes listed for only part of it):
Step 1: 5-(2-Hydroxyethyl)-4-methylthiazole <=> 4-Methyl-5-(2-phosphooxyethyl)thiazole. Reaction R04448. No gene is listed for this step.
Step 2: New starting compound: 4-Amino-5-hydroxymethyl-2-methylpyrimidine <=> 4-Amino-2-methyl-5-(phosphooxymethyl)pyrimidine. ATP + 4-Amino-5-hydroxymethyl-2-methylpyrimidine <=> ADP + 4-Amino-2-methyl-5-(phosphooxymethyl)pyrimidine (R03471, EC 2.7.1.49). Catalysed by hydroxymethylpyrimidine kinase / phosphomethylpyrimidine kinase / thiamine-phosphate diphosphorylase: thiE.
Step 3: 4-Amino-2-methyl-5-(phosphooxymethyl)pyrimidine <=> 4-Amino-5-hydroxymethyl-2-methylpyrimidine diphosphate. Reaction R04509 (thiE), as in step 7 of reaction sequence 16.
Step 4: 4-Amino-5-hydroxymethyl-2-methylpyrimidine diphosphate + 4-Methyl-5-(2-phosphooxyethyl)thiazole <=> Thiamin monophosphate. 4-Amino-5-hydroxymethyl-2-methylpyrimidine diphosphate + 4-Methyl-5-(2-phosphooxyethyl)thiazole <=> Diphosphate + Thiamin monophosphate (R03223, EC 2.5.1.3). Catalysed by hydroxymethylpyrimidine kinase / phosphomethylpyrimidine kinase / thiamine-phosphate diphosphorylase: thiE.

Reaction sequence 83 (genes listed for only part of it):
Step 1: Dimethylallyl diphosphate + Isopentenyl diphosphate <=> Geranyl diphosphate. Dimethylallyl diphosphate + Isopentenyl diphosphate <=> Diphosphate + Geranyl diphosphate (R01658, EC 2.5.1.1). Catalysed by farnesyl diphosphate synthase: ispA (KYK33_05530).
Step 2: Geranyl diphosphate + Isopentenyl diphosphate <=> trans,trans-Farnesyl diphosphate. Geranyl diphosphate + Isopentenyl diphosphate <=> Diphosphate + trans,trans-Farnesyl diphosphate (R02003, EC 2.5.1.10). Catalysed by farnesyl diphosphate synthase: ispA.
Step 3: trans,trans-Farnesyl diphosphate + Isopentenyl diphosphate <=> Geranylgeranyl diphosphate. Reaction R02061. No gene is listed for this step.

Reaction sequence 84 (genes listed for only part of it):
Step 1: L-Arginine <=> Agmatine. L-Arginine <=> Agmatine + CO2 (R00566, EC 4.1.1.19). Catalysed by arginine decarboxylase: speA (KYK33_12935).
Step 2: Agmatine <=> Putrescine. Reaction R01157. No gene is listed for this step.
Step 3: New starting compound: S-Adenosyl-L-methionine <=> S-Adenosylmethioninamine. Reaction R00178. No gene is listed for this step.
Step 4: S-Adenosylmethioninamine + Putrescine <=> Spermidine. S-Adenosylmethioninamine + Putrescine <=> 5'-Methylthioadenosine + Spermidine (R01920, EC 2.5.1.16). Catalysed by spermidine synthase: KYK33_18720.

Reaction sequence 85 (genes listed for only part of it):
Step 1: Triacylglycerol <=> 1,2-Diacyl-sn-glycerol. Triacylglycerol + H2O <=> 1,2-Diacyl-sn-glycerol + Fatty acid (R02250, EC 3.1.1.3). Catalysed by triacylglycerol lipase: KYK33_01640.
Step 2: 1,2-Diacyl-sn-glycerol <=> 1-Acylglycerol. 1,2-Diacyl-sn-glycerol + H2O <=> 1-Acylglycerol + Fatty acid (R02687, EC 3.1.1.3). Catalysed by triacylglycerol lipase: KYK33_01640.
Step 3: 1-Acylglycerol <=> Glycerol. Reaction R01351. No gene is listed for this step.

Reaction sequence 86 (genes listed for only part of it):
Step 1: Sedoheptulose 7-phosphate <=> D-glycero-alpha-D-manno-Heptose 7-phosphate (R09769, EC 5.3.1.28). Catalysed by D-sedoheptulose 7-phosphate isomerase: lpcA.
Step 2: D-glycero-alpha-D-manno-Heptose 7-phosphate <=> D-glycero-alpha-D-manno-Heptose 1,7-bisphosphate. Reaction R09770. No gene is listed for this step.
Step 3: D-glycero-alpha-D-manno-Heptose 1,7-bisphosphate <=> D-glycero-alpha-D-manno-Heptose 1-phosphate. D-glycero-alpha-D-manno-Heptose 1,7-bisphosphate + H2O <=> D-glycero-alpha-D-manno-Heptose 1-phosphate + Orthophosphate (R09771, EC 3.1.3.83). Catalysed by D-glycero-D-manno-heptose 1,7-bisphosphate phosphatase: gmhB.
Step 4: D-glycero-alpha-D-manno-Heptose 1-phosphate <=> GDP-D-glycero-alpha-D-manno-heptose. Reaction R09772. No gene is listed for this step.

Further reactions:
  3-Oxopropanoate <=> 3-Hydroxypropanoate. 3-Hydroxypropanoate + NADP+ <=> 3-Oxopropanoate + NADPH + H+ (R09289, EC 1.1.1.-). Catalysed by 3-hydroxy acid dehydrogenase / malonic semialdehyde reductase: KYK33_01580.
  3-Hydroxypropionyl-CoA <=> Propenoyl-CoA. 3-Hydroxypropionyl-CoA <=> Propenoyl-CoA + H2O (R03045, EC 4.2.1.17). Catalysed by 3-hydroxyacyl-CoA dehydrogenase / enoyl-CoA hydratase / 3-hydroxybutyryl-CoA epimerase: fadJ; 3-hydroxyacyl-CoA dehydrogenase / enoyl-CoA hydratase / 3-hydroxybutyryl-CoA epimerase / enoyl-CoA isomerase: fadB.
  Propenoyl-CoA <=> Propanoyl-CoA. Propanoyl-CoA + NADP+ <=> Propenoyl-CoA + NADPH + H+ (R00919, EC 1.3.1.-). Catalysed by acrylyl-CoA reductase (NADPH): KYK33_07960.
  Acetaldehyde <=> Acetyl-CoA. Acetaldehyde + CoA + NAD+ <=> Acetyl-CoA + NADH + H+ (R00228, EC 1.2.1.10). Catalysed by acetaldehyde dehydrogenase / alcohol dehydrogenase: adhE (KYK33_11960).
  3-Oxo-OPC8-CoA <=> OPC6-CoA. OPC6-CoA + Acetyl-CoA <=> CoA + 3-Oxo-OPC8-CoA (R07891, EC 2.3.1.16). Catalysed by acetyl-CoA acyltransferase: fadI, fadA.
  3-Oxo-OPC6-CoA <=> OPC4-CoA. OPC4-CoA + Acetyl-CoA <=> CoA + 3-Oxo-OPC6-CoA (R07895, EC 2.3.1.16). Catalysed by acetyl-CoA acyltransferase: fadI, fadA.
  3-Oxo-OPC4-CoA <=> (+)-7-Isojasmonic acid CoA. (+)-7-Isojasmonic acid CoA + Acetyl-CoA <=> CoA + 3-Oxo-OPC4-CoA (R07899, EC 2.3.1.16). Catalysed by acetyl-CoA acyltransferase: fadI, fadA.
  2-Oxoglutarate <=> L-Glutamate. L-Glutamate + NADP+ + H2O <=> 2-Oxoglutarate + Ammonia + NADPH + H+ (R00248, EC 1.4.1.13, 1.4.1.4). Catalysed by glutamate dehydrogenase (NADP+): gdhA (KYK33_12900); glutamate synthase (NADPH) large chain: gltB (KYK33_12440); glutamate synthase (NADPH) small chain: KYK33_12445.
  5'-Methylthioadenosine <=> 5-Methylthio-D-ribose. 5'-Methylthioadenosine + H2O <=> Adenine + 5-Methylthio-D-ribose (R01401, EC 3.2.2.9). Catalysed by adenosylhomocysteine nucleosidase: mtnN, KYK33_16125.
  5'-Methylthioadenosine <=> S-Methyl-5-thio-D-ribose 1-phosphate. 5'-Methylthioadenosine + Orthophosphate <=> Adenine + S-Methyl-5-thio-D-ribose 1-phosphate (R01402, EC 2.4.2.28). Catalysed by purine-nucleoside/S-methyl-5'-thioadenosine phosphorylase / adenosine deaminase: pgeF.
  4-Methylthio-2-oxobutanoic acid <=> L-Methionine. 4-Methylthio-2-oxobutanoic acid + L-Glutamate <=> L-Methionine + 2-Oxoglutarate (R07396, EC 2.6.1.57). Catalysed by aromatic-amino-acid transaminase: KYK33_17535.
  trans-Anhydromevalonate 5-phosphate <=> Isopentenyl phosphate. trans-Anhydromevalonate 5-phosphate <=> Isopentenyl phosphate + CO2 (R12895, EC 4.1.1.126). Catalysed by flavin prenyltransferase: KYK33_04060.
  5-Aminopentanoate <=> 5-Oxopentanoate. 5-Aminopentanoate + 2-Oxoglutarate <=> 5-Oxopentanoate + L-Glutamate (R02274, EC 2.6.1.48). Catalysed by 4-aminobutyrate aminotransferase / (S)-3-amino-2-methylpropionate transaminase / 5-aminovalerate transaminase: gabT.
  5-Oxopentanoate <=> Glutarate. 5-Oxopentanoate + NAD+ + H2O <=> Glutarate + NADH + H+ (R02401, EC 1.2.1.20). Catalysed by succinate-semialdehyde dehydrogenase / glutarate-semialdehyde dehydrogenase: KYK33_14210.
  L-Lysine <=> D-Lysine (R00460, EC 5.1.1.10). Catalysed by amino-acid racemase: KYK33_03855; amino-acid racemase: alr (KYK33_11915).
  L-2-Aminoadipate <=> 2-Oxoadipate. L-2-Aminoadipate + 2-Oxoglutarate <=> 2-Oxoadipate + L-Glutamate (R01939, EC 2.6.1.39). Catalysed by 2-aminoadipate transaminase: KYK33_16290.
  (R)-2-Hydroxyglutarate <=> 2-Oxoglutarate (R13036, EC 1.1.-.-). Catalysed by (R)-2-hydroxyglutarate dehydrogenase: KYK33_08290.
  2-Phosphoglycolate <=> Glycolate. 2-Phosphoglycolate + H2O <=> Glycolate + Orthophosphate (R01334, EC 3.1.3.18). Catalysed by phosphoglycolate phosphatase: KYK33_10355, KYK33_15430.
  Glyoxylate + L-Glutamate <=> 2-Oxoglutarate + Glycine. Glycine + 2-Oxoglutarate <=> Glyoxylate + L-Glutamate (R00372, EC 2.6.1.-). Catalysed by 2-aminoadipate transaminase: KYK33_16290.
  Glyoxylate <=> Glycine. L-Alanine + Glyoxylate <=> Pyruvate + Glycine (R00369, EC 2.6.1.-). Catalysed by 2-aminoadipate transaminase: KYK33_16290.
  Uridine <=> alpha-D-Ribose 1-phosphate. Uridine + Orthophosphate <=> Uracil + alpha-D-Ribose 1-phosphate (R01876, EC 2.4.2.2, 2.4.2.3). Catalysed by uridine phosphorylase: udp (KYK33_07185); purine/pyrimidine-nucleoside phosphorylase: KYK33_09190.
  Cob(II)yrinate a,c diamide <=> Adenosyl cobyrinate a,c diamide. 2 ATP + 2 Cob(II)yrinate a,c diamide + [Reduced NADPH---hemoprotein reductase] <=> 2 Triphosphate + 2 Adenosyl cobyrinate a,c diamide + [Oxidized NADPH---hemoprotein reductase] (R12184, EC 2.5.1.17). Catalysed by cob(I)alamin adenosyltransferase: KYK33_08770, KYK33_19145.
  Adenosyl cobyrinate hexaamide <=> Adenosyl cobinamide. ATP + Adenosyl cobyrinate hexaamide + (R)-1-Aminopropan-2-ol <=> ADP + Orthophosphate + Adenosyl cobinamide (R07302, EC 6.3.1.10). Catalysed by adenosylcobinamide-phosphate synthase: KYK33_12455.
  Adenosyl cobyrinate hexaamide <=> Adenosyl cobinamide phosphate. Adenosyl cobyrinate hexaamide + D-1-Aminopropan-2-ol O-phosphate + ATP <=> Adenosyl cobinamide phosphate + ADP + Orthophosphate (R06529, EC 6.3.1.10). Catalysed by adenosylcobinamide-phosphate synthase: KYK33_12455.
  5-Carboxy-2-pentenoyl-CoA <=> (3S)-3-Hydroxyadipyl-CoA. 5-Carboxy-2-pentenoyl-CoA + H2O <=> (3S)-3-Hydroxyadipyl-CoA (R06942, EC 4.2.1.17). Catalysed by 3-hydroxyacyl-CoA dehydrogenase / enoyl-CoA hydratase / 3-hydroxybutyryl-CoA epimerase: fadJ; 3-hydroxyacyl-CoA dehydrogenase / enoyl-CoA hydratase / 3-hydroxybutyryl-CoA epimerase / enoyl-CoA isomerase: fadB.
  (3S)-3-Hydroxyadipyl-CoA <=> 3-Oxoadipyl-CoA. (3S)-3-Hydroxyadipyl-CoA + NAD+ <=> 3-Oxoadipyl-CoA + NADH + H+ (R06941, EC 1.1.1.35). Catalysed by 3-hydroxyacyl-CoA dehydrogenase / enoyl-CoA hydratase / 3-hydroxybutyryl-CoA epimerase: fadJ; 3-hydroxyacyl-CoA dehydrogenase / enoyl-CoA hydratase / 3-hydroxybutyryl-CoA epimerase / enoyl-CoA isomerase: fadB.
  3-Oxoadipyl-CoA <=> Succinyl-CoA. Succinyl-CoA + Acetyl-CoA <=> CoA + 3-Oxoadipyl-CoA (R00829, EC 2.3.1.16). Catalysed by acetyl-CoA acyltransferase: fadI, fadA.
  Coproporphyrin III <=> Fe-coproporphyrin III. Fe-coproporphyrin III + 2 H+ <=> Coproporphyrin III + Fe2+ (R11329, EC 4.99.1.9). Catalysed by protoporphyrin/coproporphyrin ferrochelatase: hemH.
  D-Fructose 6-phosphate <=> D-Mannose 6-phosphate. D-Mannose 6-phosphate <=> D-Fructose 6-phosphate (R00772, EC 5.3.1.8). Catalysed by mannose-6-phosphate isomerase: manA (KYK33_13575).
  Oxaloacetate <=> L-Aspartate. L-Aspartate + 2-Oxoglutarate <=> Oxaloacetate + L-Glutamate (R00355, EC 2.6.1.1). Catalysed by aspartate aminotransferase: KYK33_07875.
  Pyruvate <=> L-Alanine. L-Alanine + 2-Oxoglutarate <=> Pyruvate + L-Glutamate (R00258, EC 2.6.1.2). Catalysed by alanine-synthesizing transaminase: KYK33_12020.
  N-Acetyl-L-citrulline <=> L-Citrulline. N-Acetyl-L-citrulline + H2O <=> Acetate + L-Citrulline (R09107, EC 3.5.1.16). Catalysed by acetylornithine deacetylase: argE.
  Anthraniloyl-CoA <=> 2-Methylquinolin-4-ol. Anthraniloyl-CoA + 2 Malonyl-CoA <=> 2-Methylquinolin-4-ol + 3 CO2 + 3 CoA (R12049, EC 2.3.1.-). Catalysed by acyl carrier protein: KYK33_04955, KYK33_04960, acpP (KYK33_10315).
  Indoleglycerol phosphate <=> Indole. Indoleglycerol phosphate <=> Indole + D-Glyceraldehyde 3-phosphate (R02340, EC 4.2.1.20). Catalysed by tryptophan synthase alpha chain: trpA; tryptophan synthase beta chain: trpB.
  Acetate <=> Acetyl-CoA. ATP + Acetate + CoA <=> AMP + Diphosphate + Acetyl-CoA (R00235, EC 6.2.1.1). Catalysed by acetyl-CoA synthetase: acs (KYK33_05400).
  5,10-Methylenetetrahydrofolate <=> 5-Methyltetrahydrofolate. 5-Methyltetrahydrofolate + NAD+ <=> 5,10-Methylenetetrahydrofolate + NADH + H+ (R07168, EC 1.5.1.54). Catalysed by methylenetetrahydrofolate reductase (NADH): metF (KYK33_01980).
  Thiamin monophosphate <=> Thiamine. Thiamin monophosphate + H2O <=> Thiamine + Orthophosphate (R02135, EC 3.1.3.1, 3.1.3.100). Catalysed by alkaline phosphatase: KYK33_07840, KYK33_07845; ribosome biogenesis GTPase / thiamine phosphate phosphatase: rsgA (KYK33_16170).
  UDP-N-acetyl-alpha-D-glucosamine <=> UDP-2-acetamido-2,6-dideoxy-beta-L-arabino-hexos-4-ulose. UDP-N-acetyl-alpha-D-glucosamine <=> UDP-2-acetamido-2,6-dideoxy-beta-L-arabino-hexos-4-ulose + H2O (R09697, EC 4.2.1.115). Catalysed by UDP-N-acetylglucosamine 4,6-dehydratase: pseB (KYK33_12470).
  Starch <=> Maltodextrin. Starch + n H2O <=> (n+1) Maltodextrin (R11261, EC 3.2.1.68). Catalysed by isoamylase: glgX (KYK33_03750).
  L-Threonine <=> 2-Oxobutanoate. L-Threonine <=> 2-Oxobutanoate + Ammonia (R00996, EC 4.3.1.19). Catalysed by threonine dehydratase: ilvA (KYK33_00580).
  (Gal)1 (GlcNAc)2 (S)1 <=> (Gal)1 (GlcNAc)1 (S)1. G13074 + H2O <=> G01391 + N-Acetyl-D-glucosamine (R07809, EC 3.2.1.52). Catalysed by hexosaminidase: KYK33_06350, KYK33_07465.
  (Gal)1 (GlcNAc)2 (S)2 <=> (Gal)1 (GlcNAc)1 (S)1. G13073 + H2O <=> G01391 + N-Acetyl-D-glucosamine 6-sulfate (R07810, EC 3.2.1.52). Catalysed by hexosaminidase: KYK33_06350, KYK33_07465.
  Ammonia <=> L-Glutamine. ATP + L-Glutamate + Ammonia <=> ADP + Orthophosphate + L-Glutamine (R00253, EC 6.3.1.2). Catalysed by glutamine synthetase: glnA (KYK33_18740), KYK33_19095.
  Pseudaminic acid <=> CMP-pseudaminic acid. Pseudaminic acid + CTP <=> CMP-pseudaminic acid + Diphosphate (R09843, EC 2.7.7.81). Catalysed by pseudaminic acid cytidylyltransferase: pseF (KYK33_12480).
  (2R)-3-Sulfolactate <=> 3-Sulfopyruvate. (2R)-3-Sulfolactate + NAD+ <=> 3-Sulfopyruvate + NADH + H+ (R07136, EC 1.1.1.37). Catalysed by malate dehydrogenase: mdh.
  3-Oxopropanoate <=> Acetyl-CoA. 3-Oxopropanoate + CoA + NAD+ <=> Acetyl-CoA + CO2 + NADH + H+ (R00705, EC 1.2.1.18, 1.2.1.27). Catalysed by malonate-semialdehyde dehydrogenase (acetylating) / methylmalonate-semialdehyde dehydrogenase: KYK33_00750, KYK33_11430.
  3-Oxopropanoate <=> Acetyl-CoA. 3-Oxopropanoate + CoA + NADP+ <=> Acetyl-CoA + CO2 + NADPH + H+ (R00706, EC 1.2.1.18). Catalysed by malonate-semialdehyde dehydrogenase (acetylating) / methylmalonate-semialdehyde dehydrogenase: KYK33_00750, KYK33_11430.
  O-Phospho-L-homoserine <=> L-Threonine. O-Phospho-L-homoserine + H2O <=> L-Threonine + Orthophosphate (R01466, EC 4.2.3.1). Catalysed by threonine synthase: thrC (KYK33_06710).
  Reduced FMN <=> FMN. Reduced FMN + NAD+ <=> FMN + NADH + H+ (R05705, EC 1.5.1.41). Catalysed by NAD(P)H-flavin reductase: fre (KYK33_00145).
  (GalNAc)2 (GlcA)1 (S)1 <=> DWA-2. G13043 + H2O <=> DWA-2 + N-Acetylgalactosamine (R07824, EC 3.2.1.35). Catalysed by hyaluronoglucosaminidase: KYK33_07225.
  1-Dephospho-KDO2-lipid A <=> 1-PEtN-KDO2-lipid A. Phosphatidylethanolamine + 1-Dephospho-KDO2-lipid A <=> Diacylglycerol + 1-PEtN-KDO2-lipid A (R12202, EC 2.7.8.43). Catalysed by lipid A ethanolaminephosphotransferase: KYK33_07440.
  L-Serine <=> Pyruvate. L-Serine <=> Pyruvate + Ammonia (R00220, EC 4.3.1.17, 4.3.1.19). Catalysed by L-serine dehydratase: KYK33_09305, KYK33_09310; threonine dehydratase: ilvA.
  8-Amino-7-(carboxyamino)nonanoate <=> Dethiobiotin. 8-Amino-7-(carboxyamino)nonanoate + ATP <=> Dethiobiotin + ADP + Orthophosphate (R12934, EC 6.3.3.3). Catalysed by dethiobiotin synthetase: bioD.
  S-Adenosyl-L-homocysteine <=> L-Homocysteine. S-Adenosyl-L-homocysteine + H2O <=> Adenosine + L-Homocysteine (R00192, EC 3.13.2.1). Catalysed by adenosylhomocysteinase: KYK33_12955.
  1D-myo-Inositol 3-phosphate <=> myo-Inositol. 1D-myo-Inositol 3-phosphate + H2O <=> myo-Inositol + Orthophosphate (R01187, EC 3.1.3.25). Catalysed by myo-inositol-1(or 4)-monophosphatase: suhB (KYK33_12240).
  gamma-L-Glutamylputrescine <=> gamma-Glutamyl-gamma-aminobutyraldehyde. gamma-L-Glutamylputrescine + H2O + Oxygen <=> gamma-Glutamyl-gamma-aminobutyraldehyde + Ammonia + Hydrogen peroxide (R07415, EC 1.4.3.-). Catalysed by gamma-glutamylputrescine oxidase: KYK33_14205, KYK33_16800.
  (S)-Malate <=> Pyruvate + CO2. (S)-Malate + NADP+ <=> Pyruvate + CO2 + NADPH + H+ (R00216, EC 1.1.1.40). Catalysed by malate dehydrogenase (oxaloacetate-decarboxylating)(NADP+): KYK33_19175.
  2-Oxo-2,3-dihydrofuran-5-acetate <=> 3-Oxoadipate. 2-Oxo-2,3-dihydrofuran-5-acetate + H2O <=> 3-Oxoadipate (R02991, EC 3.1.1.24). Catalysed by 3-oxoadipate enol-lactonase: KYK33_13045.
  sn-Glycerol 3-phosphate <=> 1-Acyl-sn-glycerol 3-phosphate. sn-Glycerol 3-phosphate + Acyl-CoA <=> 1-Acyl-sn-glycerol 3-phosphate + CoA (R00851, EC 2.3.1.15). Catalysed by glycerol-3-phosphate O-acyltransferase: plsB (KYK33_19345).
  1-Acyl-sn-glycerol 3-phosphate <=> Phosphatidate. Phosphatidate + CoA <=> 1-Acyl-sn-glycerol 3-phosphate + Acyl-CoA (R02241, EC 2.3.1.51). Catalysed by 1-acyl-sn-glycerol-3-phosphate acyltransferase: KYK33_03105.
  (S)-1-Pyrroline-5-carboxylate <=> L-Proline. L-Proline + NAD+ <=> (S)-1-Pyrroline-5-carboxylate + NADH + H+ (R01248, EC 1.5.1.2). Catalysed by pyrroline-5-carboxylate reductase: proC.
  Prephenate <=> 3-(4-Hydroxyphenyl)pyruvate. Prephenate + NAD+ <=> 3-(4-Hydroxyphenyl)pyruvate + CO2 + NADH + H+ (R01728, EC 1.3.1.12). Catalysed by chorismate mutase / prephenate dehydrogenase: tyrA.
  Prephenate <=> L-Arogenate. Oxaloacetate + L-Arogenate <=> L-Aspartate + Prephenate (R01731, EC 2.6.1.57). Catalysed by aromatic-amino-acid transaminase: KYK33_17535.
  L-Ornithine <=> D-Ornithine (R00672, EC 5.1.1.10). Catalysed by amino-acid racemase: KYK33_03855; amino-acid racemase: alr.
  L-Arogenate <=> L-Phenylalanine. L-Arogenate <=> L-Phenylalanine + H2O + CO2 (R00691, EC 4.2.1.51). Catalysed by chorismate mutase / prephenate dehydratase: KYK33_06010.
  N-Acetyl-D-glucosamine <=> N-Acetyl-D-glucosamine 6-phosphate. ATP + N-Acetyl-D-glucosamine <=> ADP + N-Acetyl-D-glucosamine 6-phosphate (R01201, EC 2.7.1.59). Catalysed by N-acetylglucosamine kinase: KYK33_14445.
  L-Ornithine <=> Putrescine. L-Ornithine <=> Putrescine + CO2 (R00670, EC 4.1.1.17). Catalysed by ornithine decarboxylase: KYK33_14375.
  Thiosulfate <=> Tetrathionate. 2 Thiosulfate + 2 Ferricytochrome c <=> Tetrathionate + 2 Ferrocytochrome c (R00029, EC 1.8.2.2). Catalysed by thiosulfate dehydrogenase: KYK33_18765.
  UDP-N-acetyl-alpha-D-glucosamine <=> UDP-N-acetyl-D-mannosamine (R00420, EC 5.1.3.14). Catalysed by UDP-N-acetylglucosamine 2-epimerase (non-hydrolysing): wecB (KYK33_17610).
  Hexadecanoic acid <=> Palmitoyl-CoA. ATP + Hexadecanoic acid + CoA <=> AMP + Palmitoyl-CoA + Diphosphate (R01280, EC 6.2.1.3). Catalysed by long-chain-fatty-acid---CoA ligase: KYK33_09000, fadD (KYK33_10710), KYK33_17065.
  Ubiquinone + NADH + H+ => Ubiquinol + NAD+. Ubiquinone + NADH + H+ + 4 H+ <=> Ubiquinol + NAD+ + 4 H+ (R11945, EC 7.1.1.2). Catalysed by NADH-quinone oxidoreductase subunit A: KYK33_08180; NADH-quinone oxidoreductase subunit B: KYK33_08175; NADH-quinone oxidoreductase subunit E: nuoE (KYK33_08165); NADH-quinone oxidoreductase subunit F: nuoF (KYK33_08160); NADH-quinone oxidoreductase subunit G: nuoG (KYK33_08155); NADH-quinone oxidoreductase subunit H: nuoH (KYK33_08150); NADH-quinone oxidoreductase subunit I: nuoI (KYK33_08145); NADH-quinone oxidoreductase subunit J: nuoJ (KYK33_08140); NADH-quinone oxidoreductase subunit K: nuoK (KYK33_08135); NADH-quinone oxidoreductase subunit L: nuoL (KYK33_08130); NADH-quinone oxidoreductase subunit M: nuoM (KYK33_08125); NADH-quinone oxidoreductase subunit N: nuoN (KYK33_08120); NADH-quinone oxidoreductase subunit C/D: nuoC (KYK33_08170).
  D-Ribose 5-phosphate <=> 5-Phospho-alpha-D-ribose 1-diphosphate. ATP + D-Ribose 5-phosphate <=> AMP + 5-Phospho-alpha-D-ribose 1-diphosphate (R01049, EC 2.7.6.1). Catalysed by ribose-phosphate pyrophosphokinase: KYK33_15270.
  2-Oxoadipate <=> Glutaryl-CoA. 2-Oxoadipate + CoA + NAD+ <=> Glutaryl-CoA + CO2 + NADH + H+ (R01933, EC 1.2.1.-). Catalysed by dihydrolipoyl dehydrogenase: lpdA; 2-oxoglutarate dehydrogenase E2 component (dihydrolipoamide succinyltransferase): odhB.
  Malonyl-[acyl-carrier protein] + Hexadecanoyl-[acp] <=> 3-Oxostearoyl-[acp]. Hexadecanoyl-[acp] + Malonyl-[acyl-carrier protein] <=> 3-Oxostearoyl-[acp] + Acyl-carrier protein + CO2 (R07762, EC 2.3.1.179, 2.3.1.41). Catalysed by 3-oxoacyl-[acyl-carrier-protein] synthase I: KYK33_05005, fabB; 3-oxoacyl-[acyl-carrier-protein] synthase II: KYK33_05020, fabF.
  3-Oxostearoyl-[acp] <=> (3R)-3-Hydroxyoctadecanoyl-[acyl-carrier protein]. 3-Oxostearoyl-[acp] + NADPH + H+ <=> (3R)-3-Hydroxyoctadecanoyl-[acyl-carrier protein] + NADP+ (R07763, EC 1.1.1.100). Catalysed by 3-oxoacyl-[acyl-carrier protein] reductase: KYK33_05015, fabG, KYK33_11405.
  (3R)-3-Hydroxyoctadecanoyl-[acyl-carrier protein] <=> (2E)-Octadecenoyl-[acp]. (3R)-3-Hydroxyoctadecanoyl-[acyl-carrier protein] <=> (2E)-Octadecenoyl-[acp] + H2O (R07764, EC 2.3.1.-, 4.2.1.-). Catalysed by 3-hydroxyacyl-[acyl-carrier-protein] dehydratase: fabZ.
  Octanoic acid <=> [Lipoyl-carrier protein E2]-N6-octanoyl-L-lysine. ATP + Octanoic acid + Lipoyl-carrier protein E2 <=> [Lipoyl-carrier protein E2]-N6-octanoyl-L-lysine + AMP + Diphosphate (R12429, EC 6.3.1.20). Catalysed by lipoate---protein ligase: KYK33_06905.
  Retinol <=> Retinal. Retinol + NAD+ <=> Retinal + NADH + H+ (R02124, EC 1.1.1.1). Catalysed by S-(hydroxymethyl)glutathione dehydrogenase / alcohol dehydrogenase: KYK33_00635.
  CoA <=> Acyl-carrier protein. CoA + Apo-[acyl-carrier protein] <=> Adenosine 3',5'-bisphosphate + Acyl-carrier protein (R01625, EC 2.7.8.7). Catalysed by enterobactin synthetase component D / holo-[acyl-carrier protein] synthase: KYK33_05915.

The pathway described above: Metabolic pathways - Aeromonas rivuli
KEGG pathway ariv01100
